A KEGG organism pathway
Organism: Azoarcus sp. CIB (Prokaryotes > Bacteria > Betaproteobacteria > Azoarcus)
The steps and any description are KEGG's general ones. This genome's genes are matched to them by orthology.

Reaction sequence 1:
1. D-Fructose 6-phosphate + D-Glyceraldehyde 3-phosphate <=> D-Erythrose 4-phosphate + D-Xylulose 5-phosphate (R01067, EC 2.2.1.1). Catalysed by transketolase: AzCIB_0852.
2. D-Erythrose 4-phosphate + D-Fructose 6-phosphate <=> Sedoheptulose 7-phosphate + D-Glyceraldehyde 3-phosphate. Sedoheptulose 7-phosphate + D-Glyceraldehyde 3-phosphate <=> D-Erythrose 4-phosphate + D-Fructose 6-phosphate (R08575, EC 2.2.1.2). Catalysed by transaldolase: AzCIB_3155.
3. Sedoheptulose 7-phosphate + D-Glyceraldehyde 3-phosphate <=> D-Ribose 5-phosphate + D-Xylulose 5-phosphate (R01641, EC 2.2.1.1). Catalysed by transketolase: AzCIB_0852.
4. D-Xylulose 5-phosphate <=> D-Ribulose 5-phosphate. D-Ribulose 5-phosphate <=> D-Xylulose 5-phosphate (R01529, EC 5.1.3.1). Catalysed by ribulose-phosphate 3-epimerase: AzCIB_3746.
5. D-Ribulose 5-phosphate <=> D-Ribose 5-phosphate. D-Ribose 5-phosphate <=> D-Ribulose 5-phosphate (R01056, EC 5.3.1.6). Catalysed by ribose 5-phosphate isomerase A: AzCIB_0862.

Reaction sequence 2:
1. beta-D-Glucose 6-phosphate => D-Glucono-1,5-lactone 6-phosphate. beta-D-Glucose 6-phosphate + NADP+ <=> D-Glucono-1,5-lactone 6-phosphate + NADPH + H+ (R02736, EC 1.1.1.363, 1.1.1.49). Catalysed by glucose-6-phosphate 1-dehydrogenase: AzCIB_1264.
2. D-Glucono-1,5-lactone 6-phosphate => 6-Phospho-D-gluconate. D-Glucono-1,5-lactone 6-phosphate + H2O <=> 6-Phospho-D-gluconate (R02035, EC 3.1.1.31). Catalysed by 6-phosphogluconolactonase: AzCIB_1265.
3. 6-Phospho-D-gluconate => 2-Dehydro-3-deoxy-6-phospho-D-gluconate. 6-Phospho-D-gluconate <=> 2-Dehydro-3-deoxy-6-phospho-D-gluconate + H2O (R02036, EC 4.2.1.12). Catalysed by phosphogluconate dehydratase: AzCIB_1263.
4. 2-Dehydro-3-deoxy-6-phospho-D-gluconate <=> D-Glyceraldehyde 3-phosphate + Pyruvate (R05605, EC 4.1.2.14). Catalysed by 2-dehydro-3-deoxyphosphogluconate aldolase / (4S)-4-hydroxy-2-oxoglutarate aldolase: AzCIB_1262.

Reaction sequence 3 (genes listed for only part of it):
1. beta-D-Glucose 6-phosphate => D-Glucono-1,5-lactone 6-phosphate. Reaction R02736 (AzCIB_1264), as in step 1 of reaction sequence 2. Alternatively: beta-D-Glucose 6-phosphate + NAD+ <=> D-Glucono-1,5-lactone 6-phosphate + NADH + H+ (R10907, EC 1.1.1.363). Catalysed by glucose-6-phosphate 1-dehydrogenase: AzCIB_1264.
2. D-Glucono-1,5-lactone 6-phosphate => 6-Phospho-D-gluconate. Reaction R02035 (AzCIB_1265), as in step 2 of reaction sequence 2.
3. 6-Phospho-D-gluconate => D-Ribulose 5-phosphate. Reaction R01528 or R10221. No gene is listed for this step.
4. D-Ribulose 5-phosphate <=> D-Xylulose 5-phosphate. Reaction R01529 (AzCIB_3746), as in step 4 of reaction sequence 1.
5. From the product of step 3: D-Ribulose 5-phosphate <=> D-Ribose 5-phosphate. Reaction R01056 (AzCIB_0862), as in step 5 of reaction sequence 1.
6. D-Ribose 5-phosphate + D-Xylulose 5-phosphate <=> Sedoheptulose 7-phosphate + D-Glyceraldehyde 3-phosphate. Reaction R01641 (AzCIB_0852), as in step 3 of reaction sequence 1.
7. Sedoheptulose 7-phosphate + D-Glyceraldehyde 3-phosphate <=> D-Erythrose 4-phosphate + D-Fructose 6-phosphate. Reaction R08575 (AzCIB_3155), as in step 2 of reaction sequence 1.
8. D-Erythrose 4-phosphate + D-Xylulose 5-phosphate <=> D-Fructose 6-phosphate + D-Glyceraldehyde 3-phosphate. Reaction R01067 (AzCIB_0852), as in step 1 of reaction sequence 1.
9. D-Fructose 6-phosphate <=> alpha-D-Glucose 6-phosphate. alpha-D-Glucose 6-phosphate <=> D-Fructose 6-phosphate (R13199, EC 5.3.1.9). Catalysed by glucose-6-phosphate isomerase: AzCIB_1267.
10. alpha-D-Glucose 6-phosphate <=> beta-D-Glucose 6-phosphate (R02739, EC 5.3.1.9). Catalysed by glucose-6-phosphate isomerase: AzCIB_1267.

Reaction sequence 4 (genes listed for only part of it):
1. D-Ribulose 5-phosphate + Formaldehyde <=> D-arabino-Hex-3-ulose 6-phosphate. Reaction R05338. No gene is listed for this step.
2. D-arabino-Hex-3-ulose 6-phosphate <=> D-Fructose 6-phosphate. Reaction R05339. No gene is listed for this step.
3. D-Fructose 6-phosphate => D-Fructose 1,6-bisphosphate. ATP + D-Fructose 6-phosphate <=> ADP + D-Fructose 1,6-bisphosphate (R00756, EC 2.7.1.11). Catalysed by ATP-dependent phosphofructokinase / diphosphate-dependent phosphofructokinase: AzCIB_3133.
4. D-Fructose 1,6-bisphosphate <=> D-Glyceraldehyde 3-phosphate. D-Fructose 1,6-bisphosphate <=> Glycerone phosphate + D-Glyceraldehyde 3-phosphate (R01068, EC 4.1.2.13). Catalysed by fructose-bisphosphate aldolase, class II: AzCIB_0845.

Further reactions:
  D-Ribose 5-phosphate <=> 5-Phospho-alpha-D-ribose 1-diphosphate. ATP + D-Ribose 5-phosphate <=> AMP + 5-Phospho-alpha-D-ribose 1-diphosphate (R01049, EC 2.7.6.1). Catalysed by ribose-phosphate pyrophosphokinase: AzCIB_0598, AzCIB_4316.
  D-Glyceraldehyde => D-Glycerate. D-Glyceraldehyde + H2O + Oxidized ferredoxin <=> D-Glycerate + H+ + Reduced ferredoxin (R08571, EC 1.2.7.5). Catalysed by aldehyde:ferredoxin oxidoreductase: AzCIB_1093, AzCIB_2880.
  D-Glyceraldehyde 3-phosphate => 3-Phospho-D-glycerate. D-Glyceraldehyde 3-phosphate + NADP+ + H2O <=> 3-Phospho-D-glycerate + NADPH + H+ (R01058, EC 1.2.1.9). Catalysed by glyceraldehyde-3-phosphate dehydrogenase (NADP+): AzCIB_1261.
  D-Fructose 6-phosphate <=> D-Fructose 1,6-bisphosphate. Diphosphate + D-Fructose 6-phosphate <=> Orthophosphate + D-Fructose 1,6-bisphosphate (R00764, EC 2.7.1.90). Catalysed by ATP-dependent phosphofructokinase / diphosphate-dependent phosphofructokinase: AzCIB_3133.
  D-Fructose 1,6-bisphosphate => D-Fructose 6-phosphate. D-Fructose 1,6-bisphosphate + H2O <=> D-Fructose 6-phosphate + Orthophosphate (R00762, EC 3.1.3.11). Catalysed by fructose-1,6-bisphosphatase I: AzCIB_0763.
  alpha-D-Glucose 6-phosphate <=> beta-D-Fructose 6-phosphate (R02740, EC 5.3.1.9). Catalysed by glucose-6-phosphate isomerase: AzCIB_1267.
  D-Glycerate => 2-Phospho-D-glycerate. D-Glycerate + ATP <=> 2-Phospho-D-glycerate + ADP (R08572, EC 2.7.1.165). Catalysed by glycerate 2-kinase: AzCIB_3435.
  alpha-D-Ribose 1-phosphate <=> D-Ribose 5-phosphate (R01057, EC 5.4.2.2). Catalysed by phosphomannomutase / phosphoglucomutase: AzCIB_0901.

Name of this pathway: Pentose phosphate pathway - Azoarcus sp. CIB
KEGG pathway azi00030
Class: Metabolism > Carbohydrate metabolism

Modules complete in this genome:
  PRPP biosynthesis, ribose-5P => PRPP (M00005)
  Pentose phosphate pathway, non-oxidative phase, fructose-6P => ribose-5P (M00007)
  Entner-Doudoroff pathway, glucose-6P => glyceraldehyde-3P + pyruvate (M00008)
